One subsystem of EMBL GEMs Corynebacterium aurimucosum 1237 CAUR, a genome-scale metabolic model of Corynebacterium aurimucosum 1237 CAUR: 33 reactions.
The model file names no subsystems; reactions are grouped by the subsystem or pathway that their identifiers have in BiGG, VMH, KEGG or MetaCyc, so a group may be only a fragment of its pathway.

reaction | equation | compartment | EC | gene rule | PMID
3 hydroxyphenylacetic acid transport via diffusion extracellular to periplasm | 3 Hydroxyphenylacetic acid [extracellular space] <-> 3 Hydroxyphenylacetic acid [periplasm] | several | - | - | -
LalaDgluMdap (tripeptide) transport via diffusion (extracellular to periplasm) | L-alanine-D-glutamate-meso-2,6-diaminoheptanedioate [extracellular space] <-> L-alanine-D-glutamate-meso-2,6-diaminoheptanedioate [periplasm] | several | - | - | -
LalaDgluMdapDala (pentapeptide) transport via diffusion (extracellular to periplasm) | L-alanine-D-glutamate-meso-2,6-diaminoheptanedioate-D-alanine [extracellular space] <-> L-alanine-D-glutamate-meso-2,6-diaminoheptanedioate-D-alanine [periplasm] | several | - | - | -
D-alanyl-D-alanine (DalaDala) transport via diffusion (extracellular to periplasm) | D-Alanyl-D-alanine [extracellular space] <-> D-Alanyl-D-alanine [periplasm] | several | - | - | -
GlcNAc-anhMurNAc transport via diffusion (extracellular to periplasm) | N-Acetyl-D-glucosamine(anhydrous)N-Acetylmuramic acid [extracellular space] <-> N-Acetyl-D-glucosamine(anhydrous)N-Acetylmuramic acid [periplasm] | several | - | - | -
Arsenite transport via diffusion (extracellular to periplasm) | Arsenite [extracellular space] <-> Arsenite [periplasm] | several | - | - | -
L-aspartate transport via diffusion (extracellular to periplasm) | L-Aspartate [extracellular space] <-> L-Aspartate [periplasm] | several | - | - | -
Cadmium (Cd+2) transport via diffusion (extracellular to periplasm) | Cadmium [extracellular space] <-> Cadmium [periplasm] | several | - | - | -
Choline transport via diffusion (extracellular to periplasm) | Choline [extracellular space] <-> Choline [periplasm] | several | - | - | -
D-Alanine transport via diffusion (extracellular to periplasm) | D-Alanine [extracellular space] <-> D-Alanine [periplasm] | several | - | - | -
Decanoate transport via diffusion (extracellular to periplasm) | Decanoate (n-C10:0) [extracellular space] <-> Decanoate (n-C10:0) [periplasm] | several | - | - | -
D-lactate transport via diffusion (extracellular to periplasm) | D-Lactate [extracellular space] <-> D-Lactate [periplasm] | several | - | - | -
Formaldehyde transport via diffusion (extracellular to periplasm) | Formaldehyde [extracellular space] <-> Formaldehyde [periplasm] | several | - | - | -
Fumarate transport via diffusion (extracellular to periplasm) | Fumarate [extracellular space] <-> Fumarate [periplasm] | several | - | - | -
L-glutamine transport via diffusion (extracellular to periplasm) | L-Glutamine [extracellular space] <-> L-Glutamine [periplasm] | several | - | - | -
Glycine betaine transport via diffusion (extracellular to periplasm) | Glycine betaine [extracellular space] <-> Glycine betaine [periplasm] | several | - | - | -
H2O transport via diffusion (extracellular to periplasm) | H2O [extracellular space] <-> H2O [periplasm] | several | - | none (spontaneous) | -
Mercury (Hg+2) transport via diffusion (extracellular to periplasm) | Hg2+ [extracellular space] <-> Hg2+ [periplasm] | several | - | - | -
L-histidine transport via diffusion (extracellular to periplasm) | L-Histidine [extracellular space] <-> L-Histidine [periplasm] | several | - | - | -
Inositol transport via diffusion (extracellular to periplasm) | Myo-Inositol [extracellular space] <-> Myo-Inositol [periplasm] | several | - | - | -
Potassium transport via diffusion (extracellular to periplasm) | Potassium [extracellular space] <-> Potassium [periplasm] | several | - | - | -
L-lactate transport via diffusion (extracellular to periplasm) | L-Lactate [extracellular space] <-> L-Lactate [periplasm] | several | - | - | -
Malate transport via diffusion (extracellular to periplasm) | L-Malate [extracellular space] <-> L-Malate [periplasm] | several | - | - | -
Melibiose transport via diffusion (extracellular to periplasm) | Melibiose [extracellular space] <-> Melibiose [periplasm] | several | - | - | -
Magnesium (Mg+2) transport via diffusion (extracellular to periplasm) | Magnesium [extracellular space] <-> Magnesium [periplasm] | several | - | - | -
Ammonia transport via diffusion (extracellular to periplasm) | Ammonium [extracellular space] <-> Ammonium [periplasm] | several | - | none (spontaneous) | -
NMN transport via diffusion (extracellular to periplasm) | NMN [extracellular space] <-> NMN [periplasm] | several | - | - | -
Octanoate transport via diffusion (extracellular to periplasm) | Octanoate (n-C8:0) [extracellular space] <-> Octanoate (n-C8:0) [periplasm] | several | - | - | -
Propionate transport via diffusion | Propionate (n-C3:0) [extracellular space] <-> Propionate (n-C3:0) [periplasm] | several | - | - | -
Succinate transport via diffusion (extracellular to periplasm) | Succinate [extracellular space] <-> Succinate [periplasm] | several | - | - | -
L-threonine transport via diffusion (extracellular to periplasm) | L-Threonine [extracellular space] <-> L-Threonine [periplasm] | several | - | - | -
UMP transport via diffusion (extracellular to periplasm) | UMP [extracellular space] <-> UMP [periplasm] | several | - | - | -
Uracil transport via diffusion (extracellular to periplasm) | Uracil [extracellular space] <-> Uracil [periplasm] | several | - | - | -

Subsystem: Transport, Outer Membrane Porin